Methylglyoxal Metabolism in an organism or community that the file does not name
Subsystem of SRR9206004.asm1 (Gibbons-Lab/2021_microbiome_course_data), a genome-scale metabolic model of an organism or community that the file does not name. It holds 7 reactions and 11 genes.
The model file names no subsystems; reactions are grouped by the subsystem or pathway that their identifiers have in BiGG, VMH, KEGG or MetaCyc, so a group may be only a fragment of its pathway.

1. Aminoacetone:oxygen oxidoreductase(deaminating)(flavin-containing), EC 1.4.3.21, 1.4.3.4, 1.4.3.6
   Aminoacetone + H2O + O2 => Hydrogen peroxide + Methylglyoxal + Ammonium  (cytosol)

2. Aldose reductase (methylglyoxal), EC 1.1.1.-
   H+ + Methylglyoxal + NADPH => Acetol cytosol + NADP+  (cytosol)
   Genes: k141_12_256 or k141_12_258 or k141_12_278 or k141_1_499 or k141_33_6 or k141_39_82 or k141_7_118

3. D-Lactaldehyde:NAD+ 1-oxidoreductase, EC 1.1.1.78, 1.1.1.79
   H+ + Methylglyoxal + NADH => D-Lactaldehyde + NAD+  (cytosol)
   Genes: k141_12_258 or k141_33_6

4. Lacaldehyde reductase (R-propane-1,2-diol forming), EC 1.1.1.77
   H+ + D-Lactaldehyde + NADH <=> (R)-Propane-1,2-diol + NAD+  (cytosol)
   Genes: k141_12_258 or k141_1_426 or k141_33_6

5. Lactoylglutathione lyase, EC 4.4.1.5
   Reduced glutathione + Methylglyoxal => (R)-S-Lactoylglutathione  (cytosol)
   Genes: k141_39_161

6. Hydroxyacylglutathione hydrolase, EC 3.1.2.6
   H2O + (R)-S-Lactoylglutathione => Reduced glutathione + H+ + D-Lactate  (cytosol)
   Genes: k141_12_230

7. Methylglyoxal synthase, EC 4.2.3.3
   Dihydroxyacetone phosphate => Methylglyoxal + Phosphate  (cytosol)
   Genes: k141_21_426 (can also be spontaneous)

Genes: k141_12_256, k141_12_258, k141_12_278, k141_1_499, k141_33_6, k141_39_82, k141_7_118, k141_12_230, k141_1_426, k141_39_161, k141_21_426